E. coli iJR904 (bioasp/meneco-pp), a genome-scale metabolic model of an organism or community that the file does not name: subsystems with one or two reactions
The model file names no subsystems; reactions are grouped by the subsystem or pathway that their identifiers have in BiGG, VMH, KEGG or MetaCyc, so a group may be only a fragment of its pathway.

Alternate Carbon
1. Trans-aconitate methyltransferase (ACONMT), EC 2.1.1.144
   acon-T + S-Adenosyl-L-methionine -> E-3-carboxy-2-pentenedioate 6-methyl ester + S-Adenosyl-L-homocysteine  (cytosol)

Methionine and cysteine metabolism
1. AHC
   S-Adenosyl-L-homocysteine + H2O <-> hcys-L + Adenosine  (cytosol)

Purine catabolism
1. ALLTAH
   Allantoate + H2O -> Urea CH4N2O + (-)-Ureidoglycolate  (cytosol)

Nitrogen metabolism
1. Allantoinase (ALLTN), EC 3.5.2.5
   Allantoin + H2O -> H+ + Allantoate  (cytosol)
2. Ureidoglycolate hydrolase (UGLYCH), EC 3.5.1.116, 3.5.3.19
   H2O + 2 H+ + (-)-Ureidoglycolate -> CO2 + 2 Ammonium + Glyoxylate  (cytosol)

Purine metabolism
1. Allantoin transport in via proton symport (ALLTNt2r)
   Allantoin [extraorganism] + H+ [extraorganism] <-> H+ [cytosol] + Allantoin [cytosol]

ARG transport
1. Arginine/ornithine antiporter (ARGORNt7)
   arg-L [extraorganism] + Ornithine [cytosol] <-> Ornithine [extraorganism] + arg-L [cytosol]

ATP-driven transport
1. L-asparagine transport via ABC system (ASNabc)
   asn-L [extraorganism] + ATP C10H12N5O13P3 [cytosol] + H2O [cytosol] -> ADP C10H12N5O10P2 [cytosol] + H+ [cytosol] + Phosphate [cytosol] + asn-L [cytosol]
2. L-lysine transport via ABC system (LYSabc), EC 3.6.3.21
   ATP C10H12N5O13P3 [cytosol] + H2O [cytosol] + lys-L [extraorganism] -> ADP C10H12N5O10P2 [cytosol] + H+ [cytosol] + Phosphate [cytosol] + lys-L [cytosol]

Biomass and maintenance functions
1. ATP maintenance requirement (ATPM), EC 3.6.1.15, 3.6.1.3, 3.6.1.5
   ATP C10H12N5O13P3 + H2O -> ADP C10H12N5O10P2 + H+ + Phosphate  (cytosol)

Glycine, serine and threonine metabolism
1. Betaine-aldehyde dehydrogenase (BETALDHx), EC 1.2.1.8
   Betaine aldehyde + H2O + NAD+ -> 2 H+ + Glycine betaine + NADH  (cytosol)

Sulfite metabolism
1. Cyanide sulfurtransferase (CYANST), EC 2.8.1.1
   Hydrogen cyanide + Thiosulfate -> Sulfite + Thiocyanate + H+  (cytosol)

Fatty Acid Metabolism
1. Fatty acid oxidation (tetradecanoate) (FAO1)
   ATP C10H12N5O13P3 + 7 CoA + 6 FAD + 6 H2O + 6 NAD+ + Tetradecanoate (n-C14:0) -> 6 H+ + 6 FADH2 + Diphosphate + AMP C10H12N5O7P + 7 Acetyl-CoA + 6 NADH  (cytosol)
2. Fatty acid oxidation (n-C16:0) (FAO2)
   ATP C10H12N5O13P3 + 8 CoA + 7 FAD + 7 H2O + Hexadecanoate (n-C16:0) + 7 NAD+ -> 7 H+ + 7 FADH2 + Diphosphate + AMP C10H12N5O7P + 8 Acetyl-CoA + 7 NADH  (cytosol)

Heme synthesis
1. G1SATi
   L-Glutamate 1-semialdehyde -> 5-Amino-4-oxopentanoate  (cytosol)

Galactose metabolism
1. GALU
   D-Glucose 1-phosphate + H+ + UTP C9H11N2O15P3 <-> UDPglucose + Diphosphate  (cytosol)

Glycine, serine, alanine, and threonine metabolism
1. GHMT2
   ser-L + 5,6,7,8-Tetrahydrofolate -> 5,10-Methylenetetrahydrofolate + H2O + Glycine  (cytosol)
2. GLYATi
   L-2-Amino-3-oxobutanoate + CoA -> Glycine + Acetyl-CoA  (cytosol)

Energy Metabolism
1. Hydrogenase (menaquinone8: 2 protons) (HYD2)
   Hydrogen [cytosol] + 2 H+ [cytosol] + Menaquinone 8 [cytosol] -> 2 H+ [extraorganism] + Menaquinol 8 [cytosol]

Ubiquinone and other terpenoid-quinone biosynthesis
1. ICHORSi
   Chorismate -> Isochorismate  (cytosol)

Polyprenyl Metabolism
1. 2C-methyl-D-erythritol 2,4 cyclodiphosphate dehydratase (MECDPDH)
   2-C-methyl-D-erythritol 2,4-cyclodiphosphate + H+ -> H2O + 1-hydroxy-2-methyl-2-(E)-butenyl 4-diphosphate  (cytosol)

Propanoate metabolism
1. MICITD
   Cis-2-Methylaconitate + H2O -> Methylisocitrate  (cytosol)

Oxidoreduction of electron transfer metabolites
1. NADH dehydrogenase (ubiquinone-8 & 3.5 protons) (NADH6), EC 1.6.5.3
   4.5 H+ [cytosol] + NADH [cytosol] + Ubiquinone-8 [cytosol] -> 3.5 H+ [extraorganism] + NAD+ [cytosol] + Ubiquinol-8 [cytosol]

ORN transport
1. Ornithine transport via ABC system (ORNabc), EC 3.6.3.21
   ATP C10H12N5O13P3 [cytosol] + H2O [cytosol] + Ornithine [extraorganism] -> ADP C10H12N5O10P2 [cytosol] + H+ [cytosol] + Phosphate [cytosol] + Ornithine [cytosol]

Vitamin B6 metabolism
1. PDX5PO
   O2 + Pyridoxine 5'-phosphate <-> Hydrogen peroxide + Pyridoxal 5'-phosphate  (cytosol)

Phenylalanine metabolism
1. Phenethylamine oxidase (PEAMNO), EC 1.4.3.21, 1.4.3.22, 1.4.3.4
   H2O + O2 + Phenethylamine -> Hydrogen peroxide + Ammonium + Phenylacetaldehyde  (cytosol)

Peptidoglycan Metabolism
1. Peptidoglycan subunit synthesis (PPTGS)
   Undecaprenyl-diphospho-N-acetylmuramoyl-(N-acetylglucosamine)-L-ala-D-glu-meso-2,6-diaminopimeloyl-D-ala-D-ala -> H+ + Peptidoglycan subunit of Escherichia coli + Undecaprenyl diphosphate  (cytosol)

Purine synthesis
1. PRASCS
   5-amino-1-(5-phospho-D-ribosyl)imidazole-4-carboxylate + asp-L + ATP C10H12N5O13P3 <-> ADP C10H12N5O10P2 + H+ + Phosphate + (S)-2-[5-Amino-1-(5-phospho-D-ribosyl)imidazole-4-carboxamido]succinate  (cytosol)

Fructose and mannose metabolism
1. L-rhamnose transport via proton symport (RMNt)
   H+ [extraorganism] + L-Rhamnose [extraorganism] -> H+ [cytosol] + L-Rhamnose [cytosol]

PEP-dependent transporter
1. D-sorbitol transport via PEP:Pyr PTS (SBTpts)
   Phosphoenolpyruvate [cytosol] + sbt-D [extraorganism] -> D-Sorbitol 6-phosphate [cytosol] + Pyruvate [cytosol]

Selenoamino acid metabolism
1. Selenophosphate synthase (SELNPS), EC 2.7.9.3
   ATP C10H12N5O13P3 + H2O + Selenide -> Selenophosphate + Phosphate + AMP C10H12N5O7P  (cytosol)

ROS Detoxification
1. Superoxide dismutase (SPODM), EC 1.15.1.1
   2 H+ + 2 Superoxide anion -> Hydrogen peroxide + O2  (cytosol)

SUCC transport
1. Succinate transport via ABC system (SUCCabc)
   ATP C10H12N5O13P3 [cytosol] + H2O [cytosol] + Succinate [extraorganism] -> ADP C10H12N5O10P2 [cytosol] + Succinate [cytosol] + H+ [cytosol] + Phosphate [cytosol]

FUM transport
1. Succinate:fumarate antiporter (SUCFUMt)
   Fumarate [extraorganism] + Succinate [cytosol] <-> Succinate [extraorganism] + Fumarate [cytosol]

Thiamine metabolism
1. TMKr
   ATP C10H12N5O13P3 + Thiamin <-> ADP C10H12N5O10P2 + H+ + Thiamin monophosphate  (cytosol)

Starch and sucrose metabolism
1. Alpha,alpha-trehalase (TREHe), EC 3.2.1.28
   H2O + Trehalose -> 2 glc-D  (extraorganism)

Glyoxylate and dicarboxylate metabolism
1. TRSAR
   2-Hydroxy-3-oxopropanoate + H+ + NADH -> NAD+ + (R)-Glycerate  (cytosol)